Citrate cycle (TCA cycle) in Chlamydia trachomatis IU824
Subsystem of 1260222.3 (emmamglass/PATHGENN), a genome-scale metabolic model of Chlamydia trachomatis IU824. It holds 7 reactions and 12 genes.
The model file names no subsystems; reactions are grouped by the subsystem or pathway that their identifiers have in BiGG, VMH, KEGG or MetaCyc, so a group may be only a fragment of its pathway.
Gene identifiers with a prefix, such as ctg:E11023_01965, appear to be sequence matches in KEGG and can belong to other species.

- L-Malate + NAD ⇌ Oxaloacetate + NADH + H+ in the cytosol. Malate Dehydrogenase (Nad) (EC 1.1.1.299, 1.1.1.37), encoded by ctg:E11023_01965.
- Succinate + ATP + CoA ⇌ Succinyl-CoA + ADP + Phosphate in the cytosol. Succinate Thiokinase (EC 6.2.1.5), encoded by ctr:CT_821 or ctrd:SOTOND1_00881.
- Dihydrolipoamide-E + Succinyl-CoA ⇌ S-Succinyldihydrolipoamide-E + CoA in the cytosol. 2-oxoacid dehydrogenase family protein (EC 2.3.1.61), encoded by ctrd:SOTOND1_00422 or ctrd:SOTOND1_00058.
- 3-Carboxy-1-hydroxypropyl-ThPP + Enzyme N6-(lipoyl)lysine ⇌ TPP + S-Succinyldihydrolipoamide-E in the cytosol. 2-oxoglutarate dehydrogenase E1 component, putative / oxoglutarate decarboxylase, putative / alpha-ketoglutaric dehydrogenase, putative (EC 1.2.4.2), encoded by ctg:E11023_00285.
- 2-Oxoglutarate + TPP + H+ → 3-Carboxy-1-hydroxypropyl-ThPP + CO2 in the cytosol. 2-Oxoglutarate Dehydrogenase E1 Component, Putative / Oxoglutarate Decarboxylase, Putative / Alpha-Ketoglutaric Dehydrogenase, Putative (EC 1.2.4.2), encoded by ctg:E11023_00285.
- Q + Succinate ⇌ Fumarate + QH2 in the cytosol. Complex_II (EC 1.3.5.1), encoded by ctfw:SWFP_6391 or ctrq:A363_00635 or ctg:E11023_03100 or ctg:E11023_03115 or cta:CTA_0644.
- L-Malate ⇌ H2O + Fumarate in the cytosol. Fumarate Hydratase (EC 4.2.1.2), encoded by ctr:CT_855.